SRR9206389.asm1 (Gibbons-Lab/2021_microbiome_course_data): Pentose phosphate pathway
Organism: an organism or community that the file does not name
15 reactions and 17 genes.
The model file names no subsystems; reactions are grouped by the subsystem or pathway that their identifiers have in BiGG, VMH, KEGG or MetaCyc, so a group may be only a fragment of its pathway.

reaction | equation | compartment | EC | gene rule | PMID
Glucose 6-phosphate dehydrogenase | D-Glucose 6-phosphate + NADP+ ⇌ 6-phospho-D-glucono-1,5-lactone + H+ + NADPH | cytosol | 1.1.1.363, 1.1.1.49 | k141_90_338 | -
6-phosphogluconolactonase | 6-phospho-D-glucono-1,5-lactone + H2O → 6-Phospho-D-gluconate + H+ | cytosol | 3.1.1.31 | k141_58_156 or k141_58_32 or k141_90_337 or k141_90_338 | -
6-phosphogluconate dehydratase | 6-Phospho-D-gluconate → 2-Dehydro-3-deoxy-D-gluconate 6-phosphate + H2O | cytosol | 4.2.1.12 | k141_38_122 | -
2-dehydro-3-deoxy-phosphogluconate aldolase | 2-Dehydro-3-deoxy-D-gluconate 6-phosphate → Glyceraldehyde 3-phosphate + Pyruvate | cytosol | 4.1.2.14, 4.1.2.55 | k141_52_126 | -
Transaldolase | Glyceraldehyde 3-phosphate + Sedoheptulose 7-phosphate ⇌ D-Erythrose 4-phosphate + D-Fructose 6-phosphate | cytosol | 2.2.1.2 | k141_67_288 | -
Sedoheptulose 1,7-bisphosphate D-glyceraldehyde-3-phosphate-lyase | Sedoheptulose 1,7-bisphosphate ⇌ Dihydroxyacetone phosphate + D-Erythrose 4-phosphate | cytosol | 4.1.2.13 | k141_67_343 | -
Transketolase | D-Erythrose 4-phosphate + D-Xylulose 5-phosphate ⇌ D-Fructose 6-phosphate + Glyceraldehyde 3-phosphate | cytosol | 2.2.1.1 | k141_89_107 | -
Transketolase | Alpha-D-Ribose 5-phosphate + D-Xylulose 5-phosphate ⇌ Glyceraldehyde 3-phosphate + Sedoheptulose 7-phosphate | cytosol | 2.2.1.1 | k141_89_107 | -
Phosphofructokinase (s7p) | ATP + Sedoheptulose 7-phosphate → ADP + H+ + Sedoheptulose 1,7-bisphosphate | cytosol | 2.7.1.11 | k141_38_136 or k141_40_22 | -
Sedoheptulose-bisphosphatase | H2O + Sedoheptulose 1,7-bisphosphate → Phosphate + Sedoheptulose 7-phosphate | cytosol | 3.1.3.11, 3.1.3.37 | k141_90_376 | -
Phosphogluconate dehydrogenase | 6-Phospho-D-gluconate + NADP+ → CO2 + NADPH + D-Ribulose 5-phosphate | cytosol | 1.1.1.351, 1.1.1.44 | k141_90_339 | -
Ribulose 5-phosphate 3-epimerase | D-Ribulose 5-phosphate ⇌ D-Xylulose 5-phosphate | cytosol | 5.1.3.1 | k141_38_8 | -
Ribose-5-phosphate isomerase | Alpha-D-Ribose 5-phosphate ⇌ D-Ribulose 5-phosphate | cytosol | 5.3.1.6 | k141_69_23 or k141_89_106 | -
Glucose 6 phosphate isomerase | D-Glucose 6-phosphate ⇌ Beta D glucose 6 phosphate | cytosol | 5.1.3.15, 5.3.1.9 | k141_38_76 | -
Beta-D-Glucose-6-phosphate NADP+ 1-oxoreductase | Beta D glucose 6 phosphate + NADP+ → 6-phospho-D-glucono-1,5-lactone + H+ + NADPH | cytosol | 1.1.1.363, 1.1.1.49 | k141_90_338 | -